TCA cycle III (animals) in an organism or community that the file does not name
Subsystem of Mada106 (Talon-Jost/SynCom), a genome-scale metabolic model of an organism or community that the file does not name. It holds 18 reactions and 9 genes.

reaction | equation | compartment | EC | gene rule | PMID
(S)-malate:NAD+ oxidoreductase | NAD + L-Malate <=> H+ + NADH + Oxaloacetate | cytosol | 1.1.1.37 | gnl_DSMZ_unitig_0_quiver_consensus_2414239_2415225 | -
acetyl-CoA:oxaloacetate C-acetyltransferase (thioester-hydrolysing) | H2O + Acetyl-CoA + Oxaloacetate => H+ + CoA + Citrate | cytosol | 2.3.3.3, 2.3.3.16, 2.3.3.1, 4.1.3.7 | gnl_DSMZ_unitig_0_quiver_consensus_672542_673810 | -
citrate hydroxymutase | Citrate <=> Isocitrate | cytosol | 4.2.1.3, 4.2.1.4 | gnl_DSMZ_unitig_0_quiver_consensus_1393184_1395997 | -
isocitrate hydro-lyase (cis-aconitate-forming) | Isocitrate <=> H2O + cis-Aconitate | cytosol | 4.2.1.3, 4.2.1.4 | gnl_DSMZ_unitig_0_quiver_consensus_1393184_1395997 | -
citrate hydro-lyase (cis-aconitate-forming) | Citrate <=> H2O + cis-Aconitate | cytosol | 4.2.1.3, 4.2.1.4 | gnl_DSMZ_unitig_0_quiver_consensus_1393184_1395997 | -
isocitrate hydro-lyase (cis-aconitate-forming) | D-threo-Isocitric acid <=> H2O + cis-Aconitate | cytosol | 4.2.1.3, 4.2.1.4 | gnl_DSMZ_unitig_0_quiver_consensus_1393184_1395997 | -
isocitrate hydro-lyase (cis-aconitate-forming) | D-erythro-Isocitric acid <=> H2O + cis-Aconitate | cytosol | 4.2.1.3, 4.2.1.4 | gnl_DSMZ_unitig_0_quiver_consensus_1393184_1395997 | -
citrate hydroxymutase | Citrate <=> D-threo-Isocitric acid | cytosol | 4.2.1.3, 4.2.1.4 | gnl_DSMZ_unitig_0_quiver_consensus_1393184_1395997 | -
citrate hydroxymutase | Citrate <=> D-erythro-Isocitric acid | cytosol | 4.2.1.3, 4.2.1.4 | gnl_DSMZ_unitig_0_quiver_consensus_1393184_1395997 | -
(S)-malate hydro-lyase (fumarate-forming) | L-Malate <=> H2O + Fumarate | cytosol | 4.2.1.2 | gnl_DSMZ_unitig_0_quiver_consensus_3036938_3035538 | -
fumarate reductase | Fumarate + Menaquinol 8 => Succinate + Menaquinone 8 | cytosol | 1.3.5.1 | gnl_DSMZ_unitig_0_quiver_consensus_2559873_2559301 and (gnl_DSMZ_unitig_0_quiver_consensus_2561822_2559876 or gnl_DSMZ_unitig_0_quiver_consensus_2628142_2626586) | -
Succinate:CoA ligase (ADP-forming) | ATP + CoA + Succinate <=> Phosphate + ADP + Succinyl-CoA | cytosol | 6.2.1.5 | gnl_DSMZ_unitig_0_quiver_consensus_2429288_2428407 and gnl_DSMZ_unitig_0_quiver_consensus_2430488_2429346 | -
fumarate reductase complex (i.e. FRD, involved in anaerobic respiration, repressed in aerobic respiration) | Succinate + Ubiquinone-8 => Fumarate + Ubiquinol-8 | cytosol | 1.3.5.1 | gnl_DSMZ_unitig_0_quiver_consensus_2561822_2559876 or gnl_DSMZ_unitig_0_quiver_consensus_2628142_2626586 | -
fumarate reductase | Fumarate + 2-Demethylmenaquinol 8 => Succinate + 2-Demethylmenaquinone 8 | cytosol | 1.3.5.1 | gnl_DSMZ_unitig_0_quiver_consensus_2559873_2559301 and (gnl_DSMZ_unitig_0_quiver_consensus_2561822_2559876 or gnl_DSMZ_unitig_0_quiver_consensus_2628142_2626586) | -
Succinic dehydrogenase | Succinate + Ubiquinone-6 => Fumarate + Ubiquinol-6 | cytosol | 1.3.5.1 | gnl_DSMZ_unitig_0_quiver_consensus_2561822_2559876 or gnl_DSMZ_unitig_0_quiver_consensus_2628142_2626586 | -
succinate dehydrogenase (menaquinol 7:0 proton) | Fumarate [cytosol] + mql7 [extracellular space] <=> Succinate [cytosol] + Menaquinone 7 [extracellular space] | several | 1.3.5.1 | gnl_DSMZ_unitig_0_quiver_consensus_2559873_2559301 and (gnl_DSMZ_unitig_0_quiver_consensus_2561822_2559876 or gnl_DSMZ_unitig_0_quiver_consensus_2628142_2626586) | -
succinate dehydrogenase (methylmenaquinol 7: 0proton) | Fumarate [cytosol] + methymenaquinol 7 [extracellular space] => Succinate [cytosol] + methylmenaquinone 7 [extracellular space] | several | 1.3.5.1 | gnl_DSMZ_unitig_0_quiver_consensus_2559873_2559301 and (gnl_DSMZ_unitig_0_quiver_consensus_2561822_2559876 or gnl_DSMZ_unitig_0_quiver_consensus_2628142_2626586) | -
Itaconate:CoA ligase (ADP-forming) | H+ + ATP + CoA + Itaconate <=> Phosphate + ADP + Itaconyl-CoA | cytosol | 6.2.1.5 | gnl_DSMZ_unitig_0_quiver_consensus_2429288_2428407 and gnl_DSMZ_unitig_0_quiver_consensus_2430488_2429346 | -

Genes: gnl_DSMZ_unitig_0_quiver_consensus_2414239_2415225, gnl_DSMZ_unitig_0_quiver_consensus_672542_673810, gnl_DSMZ_unitig_0_quiver_consensus_2429288_2428407, gnl_DSMZ_unitig_0_quiver_consensus_2430488_2429346, gnl_DSMZ_unitig_0_quiver_consensus_3036938_3035538, gnl_DSMZ_unitig_0_quiver_consensus_1393184_1395997, gnl_DSMZ_unitig_0_quiver_consensus_2559873_2559301, gnl_DSMZ_unitig_0_quiver_consensus_2561822_2559876, gnl_DSMZ_unitig_0_quiver_consensus_2628142_2626586